Reactions with no subsystem in Escherichia coli MS 21 1
Subsystem of AGORA2 Escherichia coli MS 21 1, a genome-scale metabolic model of Escherichia coli MS 21 1, version 2.01. It holds 39 reactions and 19 genes.

1. ATP synthase (four protons for one ATP), periplasmatic (ATPS4pp)
   ADP [cytosol] + 4 H+ [periplasm] + phosphate [cytosol] -> ATP [cytosol] + H2O [cytosol] + 3 H+ [cytosol]

2. cytochrome oxidase bd (ubiquinol-8: 2 protons), periplasmatic (CYTBDpp)
   2 H+ [cytosol] + 0.5 O2 [cytosol] + Ubiquinol-8 [cytosol] -> H2O [cytosol] + 2 H+ [periplasm] + Ubiquinone-8 [cytosol]

3. formate dehydrogenase (quinone-8: 2 protons), periplasmatic (FDH2pp)
   Formate [cytosol] + 3 H+ [cytosol] + Ubiquinone-8 [cytosol] -> CO2 [cytosol] + 2 H+ [periplasm] + Ubiquinol-8 [cytosol]

4. FMNH2-dependent monooxygenase (FDMO), EC 1.14.14.5
   Reduced FMN + Isethionic acid + O2 -> FMN + glycolaldehyde + H2O + H+ + Sulfite  (cytosol)
   Genes: WP_000055979.1 or HMPREF9530_RS13770
   MetaNetX MNXR82815

5. FMNH2-dependent monooxygenase (methanesulfonate) (FDMO2), EC 1.14.14.34, 1.14.14.5, 1.14.14.
   Reduced FMN + methanesulfonate + O2 -> formaldehyde + FMN + H2O + H+ + Sulfite  (cytosol)
   Genes: HMPREF9530_RS13770 or WP_000055979.1
   MetaNetX MNXR82816

6. FMNH2-dependent monooxygenase (ethanesulfonate) (FDMO3)
   ethanesulfonate + Reduced FMN + O2 -> Acetaldehyde + FMN + H2O + H+ + Sulfite  (cytosol)
   Genes: WP_000055979.1 or HMPREF9530_RS13770
   MetaNetX MNXR82817

7. FMNH2-dependent monooxygenase (butanesulfonate) (FDMO4), EC 1.14.14.5
   butanesulfonate + Reduced FMN + O2 -> Butanal + FMN + H2O + H+ + Sulfite  (cytosol)
   Genes: HMPREF9530_RS13770 or WP_000055979.1
   MetaNetX MNXR82818

8. FMN-dependent monooxygenase (hexanesulfonate) (FDMO5)
   Reduced FMN + hexanesulfonate + O2 -> FMN + H2O + H+ + hexanal + Sulfite  (cytosol)
   Genes: WP_000055979.1 or HMPREF9530_RS13770
   MetaNetX MNXR94327

9. FMNH2-dependent monooxygenase (sulfoacetate) (FDMO6)
   Reduced FMN + O2 + sulfoacetate -> FMN + glyoxylate + H2O + H+ + Sulfite  (cytosol)
   Genes: WP_000055979.1 or HMPREF9530_RS13770
   MetaNetX MNXR82820

10. Fe2 NAD oxidoreductase (FE2DH)
   2 Fe2+ + H+ + NAD+ <-> 2 Fe3+ + NADH  (cytosol)
   Genes: HMPREF9530_RS05245
   MetaNetX MNXR7459

11. bio1
   0.0030965 10-Formyltetrahydrofolate + 0.0030965 2-Demethylmenaquinone 8 + 0.0030965 5-Methyltetrahydrofolate + 0.0030965 acyl carrier protein + 0.025011 Peptidoglycan polymer (n subunits) + 0.0030965 Adenosylcobalamin + 0.42793 L-alanine + 0.0030965 S-Adenosyl-L-methionine + 0.2467 L-arginine + 0.20083 L-asparagine + 0.20083 L-aspartate + 40.1102 ATP + 0.0030965 calcium(2+) + 0.0030965 Chloride + 0.010648 cardiolipin (tetraoctadecanoyl, n-C18:0) + 0.010648 cardiolipin (14-methyl-hexadecanoyl, anteiso-C17) + 0.010648 cardiolipin (15-methyl-hexadecanoyl, iso-C17) + 0.0030965 CoA + 0.0030965 Co2+ + 0.025011 core oligosaccharide lipid A + 0.084104 CTP + 0.0030965 Cu2+ + 0.076147 L-cysteine + 0.015828 dATP + 0.016213 dCTP + 0.016213 dGTP + DNA replication + 0.02504 dTDP-L-rhamnose + 0.015828 dTTP + 0.0030965 FAD + 0.0030965 Fe2+ + 0.0030965 Fe3+ + 0.21909 L-glutamine + 0.21909 L-glutamate + 0.50987 Glycine + 0.0030965 Reduced glutathione + 0.13541 GTP + 35.5403 H2O + 0.079264 L-histidine + 0.2418 L-isoleucine + 0.0030965 potassium + 0.02504 KDO(2)-lipid IV(A) with laurate + 0.37539 L-leucine + 0.28544 L-lysine + 0.1278 L-methionine + 0.0030965 magnesium + 0.0030965 Mn2+ + 0.0030965 Menaquinone 8 + 0.0030965 NAD+ + 0.0030965 NADP+ + 0.010648 phosphatidylethanolamine (dioctadecanoyl, n-C18:0) + 0.010648 Phosphatidylethanolamine (14-methyl-hexadecanoyl, anteiso-C17) + 0.010648 Phosphatidylethanolamine (15-methyl-hexadecanoyl, iso-C17) + 0.010648 Phosphatidylglycerol (dioctadecanoyl, n-C18:0) + 0.010648 Phosphatidylglycerol (14-methyl-hexadecanoyl, anteiso-C17) + 0.010648 Phosphatidylglycerol (15-methyl-hexadecanoyl, iso-C17) + 0.15452 L-phenylalanine + 0.0030965 Protoheme + 0.18435 L-proline + Protein biosynthesis + 0.0030965 Putrescine + 0.0030965 Pyridoxal 5-phosphate + 0.0030965 Ubiquinone-8 + 0.0030965 Riboflavin + RNA transcription + 0.17946 L-serine + 0.0030965 Siroheme + 0.0030965 sulfate + 0.0030965 Spermidine + 0.0030965 5,6,7,8-Tetrahydrofolate + 0.0030965 Thiamine diphosphate + 0.21107 L-threonine + 0.047202 L-tryptophan + 0.12068 L-tyrosine + 0.025011 Undecaprenyl diphosphate + 0.090832 UTP + 0.35223 L-valine + 0.0030965 Zinc -> 0.025011 Peptidoglycan polymer (n-1 subunits) + 40 ADP + 0.0030965 apoprotein + Produced biomass + 0.0030965 Cobinamide + 0.0030965 5,6-Dimethylbenzimidazole + 40 H+ + 39.9969 phosphate + 0.4846 Diphosphate  (cytosol)

12. flavin reductase (NAD) (FLVRx), EC 1.5.1.36, 1.5.1.41
   H+ + NADH + Riboflavin -> NAD+ + Reduced riboflavin  (cytosol)
   Genes: HMPREF9530_RS02610
   MetaNetX MNXR82867

13. frdo (FRDO), EC 1.18.1.2
   Reduced ferredoxin + NADP+ -> Oxidized ferredoxin + H+ + NADPH  (cytosol)
   Genes: WP_000796327.1 or WP_001287024.1 or HMPREF9530_RS11060

14. hydrogen:ferredoxin oxidoreductase (HYD4), EC 1.12.7.2
   Reduced ferredoxin -> Oxidized ferredoxin + Hydrogen  (cytosol)

15. hydrogenase (ubiquinone-8: 2 protons), periplasmatic (HYD1pp)
   Hydrogen [cytosol] + 2 H+ [cytosol] + Ubiquinone-8 [cytosol] -> 2 H+ [periplasm] + Ubiquinol-8 [cytosol]

16. Hydrogenase (menaquinone8: 2 protons), periplasmatic (HYD2pp)
   Hydrogen [cytosol] + 2 H+ [cytosol] + Menaquinone 8 [cytosol] -> 2 H+ [periplasm] + Menaquinol 8 [cytosol]

17. Cytochrome oxidase, proton pump (Menaquinol), periplasmatic (CYOmqpp)
   4 H+ [cytosol] + Menaquinol 8 [cytosol] + 0.5 O2 [cytosol] -> H2O [cytosol] + 4 H+ [periplasm] + Menaquinone 8 [cytosol]

18. NADH dehydrogenase (menaquinone-8 & 0 protons) (NADH10), EC 1.6.5.3
   H+ + Menaquinone 8 + NADH -> Menaquinol 8 + NAD+  (cytosol)
   Genes: HMPREF9530_RS24620 or WP_000211045.1 or HMPREF9530_RS09870
   MetaNetX MNXR83428

19. cytochrome oxidase bd (menaquinol-8: 2 protons), periplasmatic (CYTBD2pp)
   2 H+ [cytosol] + Menaquinol 8 [cytosol] + 0.5 O2 [cytosol] -> H2O [cytosol] + 2 H+ [periplasm] + Menaquinone 8 [cytosol]

20. Dimethyl sulfoxide reductase (Menaquinol 8) (DMSOR1), EC 1.8.5.3
   Dimethyl sulfoxide + Menaquinol 8 -> Dimethyl sulfide + H2O + Menaquinone 8  (cytosol)
   Genes: HMPREF9530_RS14215 and HMPREF9530_RS14210 and HMPREF9530_RS14205
   MetaNetX MNXR26703

21. Dimethyl sulfoxide reductase (Menaquinol), periplasmatic (DMSORmqpp)
   Dimethyl sulfoxide [periplasm] + Menaquinol 8 [cytosol] -> Dimethyl sulfide [periplasm] + H2O [periplasm] + Menaquinone 8 [cytosol]

22. Ammonia-forming cytochrome c nitrite reductase, periplasmic (Menaquinol), periplasmatic (NO2rPmqpp)
   2 H+ [periplasm] + 3 Menaquinol 8 [cytosol] + Nitrite [periplasm] -> 2 H2O [periplasm] + 3 Menaquinone 8 [cytosol] + Ammonium [periplasm]

23. Nitrate reductase (Menaquinol-8), periplasmatic (NO3R2pp)
   2 H+ [cytosol] + Menaquinol 8 [cytosol] + Nitrate [cytosol] -> H2O [cytosol] + 2 H+ [periplasm] + Menaquinone 8 [cytosol] + Nitrite [cytosol]

24. Cytochrome c nitrite reductase (NTRIR5), EC 1.7.2.2
   6 Ferricytochrome c + 2 H2O + Ammonium <-> 6 Ferrocytochrome C + 8 H+ + Nitrite  (cytosol)
   Genes: HMPREF9530_RS11725
   MetaNetX MNXR93873

25. Respiratory nitrate reductase, periplasmic (Menaquinol), periplasmatic (NO3rPmqpp)
   Menaquinol 8 [cytosol] + Nitrate [periplasm] -> H2O [periplasm] + Menaquinone 8 [cytosol] + Nitrite [periplasm]

26. Ammonia-forming cytochrome c nitrite reductase, periplasmic (Ubiquinol), periplasmatic (NO2rPuqpp)
   2 H+ [periplasm] + Nitrite [periplasm] + 3 Ubiquinol-8 [cytosol] -> 2 H2O [periplasm] + Ammonium [periplasm] + 3 Ubiquinone-8 [cytosol]

27. Trimethylamine N-oxide reductase (menaquinol 8) (TMAOR1), EC 1.6.6.9
   H+ + Menaquinol 8 + Trimethylamine N-oxide -> H2O + Menaquinone 8 + trimethylamine  (cytosol)
   Genes: HMPREF9530_RS14215 and HMPREF9530_RS14210 and HMPREF9530_RS14205
   MetaNetX MNXR26708

28. Trimethylamine N-oxide reductase menaquinol 8 (extracellular) irreversible, periplasmatic (TMAOR1epp)
   H+ [periplasm] + Menaquinol 8 [cytosol] + Trimethylamine N-oxide [periplasm] -> H2O [periplasm] + Menaquinone 8 [cytosol] + trimethylamine [periplasm]

29. Trimethylamine N-oxide reductase demethylmenaquinol 8 (extracellular), periplasmatic (TMAOR2epp)
   2-Demethylmenaquinol 8 [cytosol] + H+ [periplasm] + Trimethylamine N-oxide [periplasm] <-> 2-Demethylmenaquinone 8 [cytosol] + H2O [periplasm] + trimethylamine [periplasm]

30. Hydrogenase (Demethylmenaquinone-8: 2 protons) (HYD3), EC 1.12.99.6
   2-Demethylmenaquinone 8 + Hydrogen -> 2-Demethylmenaquinol 8  (cytosol)
   Genes: (HMPREF9530_RS21975 or HMPREF9530_RS13950) and (HMPREF9530_RS13945 or HMPREF9530_RS21960)
   MetaNetX MNXR69268

31. Dimethyl sulfoxide reductase (Demethylmenaquinol 8) (DMSOR2), EC 1.8.5.3
   2-Demethylmenaquinol 8 + Dimethyl sulfoxide -> 2-Demethylmenaquinone 8 + Dimethyl sulfide + H2O  (cytosol)
   Genes: HMPREF9530_RS14205 and HMPREF9530_RS14210 and HMPREF9530_RS14215
   MetaNetX MNXR26772

32. NADH dehydrogenase (demethylmenaquinone-8 & 0 protons) (NADH9), EC 1.6.5.3
   2-Demethylmenaquinone 8 + H+ + NADH -> 2-Demethylmenaquinol 8 + NAD+  (cytosol)
   Genes: WP_000211045.1 or HMPREF9530_RS24620 or HMPREF9530_RS09870
   MetaNetX MNXR26765

33. Dimethyl sulfoxide reductase (2-demethylmenaquinone), periplasmatic (DMSORdmqpp)
   2-Demethylmenaquinol 8 [cytosol] + Dimethyl sulfoxide [periplasm] -> 2-Demethylmenaquinone 8 [cytosol] + Dimethyl sulfide [periplasm] + H2O [periplasm]

34. Trimethylamine N-oxide reductase (demethylmenaquinol 8) (TMAOR2), EC 1.6.6.9
   2-Demethylmenaquinol 8 + H+ + Trimethylamine N-oxide -> 2-Demethylmenaquinone 8 + H2O + trimethylamine  (cytosol)
   Genes: HMPREF9530_RS14210 and HMPREF9530_RS14215 and HMPREF9530_RS14205
   MetaNetX MNXR26771

35. NADH dehydrogenase (ubiquinone-8 ) (NADH5), EC 1.6.5.3
   H+ + NADH + Ubiquinone-8 -> NAD+ + Ubiquinol-8  (cytosol)
   Genes: HMPREF9530_RS09870 or HMPREF9530_RS24620 or WP_000211045.1
   MetaNetX MNXR83430

36. NADH dehydrogenase (ubiquinone-8 & 3.5 protons), periplasmatic (NADH6pp)
   4.5 H+ [cytosol] + NADH [cytosol] + Ubiquinone-8 [cytosol] -> 3.5 H+ [periplasm] + NAD+ [cytosol] + Ubiquinol-8 [cytosol]

37. Nitrate reductase (Ubiquinol-8), periplasmatic (NO3R1pp)
   2 H+ [cytosol] + Nitrate [cytosol] + Ubiquinol-8 [cytosol] -> H2O [cytosol] + 2 H+ [periplasm] + Nitrite [cytosol] + Ubiquinone-8 [cytosol]

38. Respiratory nitrate reductase, periplasmic (Ubiquinol), periplasmatic (NO3rPuqpp)
   Nitrate [periplasm] + Ubiquinol-8 [cytosol] -> H2O [periplasm] + Nitrite [periplasm] + Ubiquinone-8 [cytosol]

39. sn-glycerol 3-phosphate:quinone oxidoreductase (SNG3PQOR)
   Glycerol 3-phosphate + Chinone <-> Dihydroxyacetone phosphate + Hydroquinone  (cytosol)
   Genes: WP_000448169.1

Genes: HMPREF9530_RS14215, HMPREF9530_RS14210, HMPREF9530_RS14205, WP_000055979.1, HMPREF9530_RS13770, HMPREF9530_RS05245, HMPREF9530_RS02610, WP_000796327.1, WP_001287024.1, HMPREF9530_RS11060, HMPREF9530_RS21975, HMPREF9530_RS13950, HMPREF9530_RS13945, HMPREF9530_RS21960, HMPREF9530_RS24620, WP_000211045.1, HMPREF9530_RS09870, HMPREF9530_RS11725, WP_000448169.1